# De Novo Triacylglycerol Biosynthesis TG(10:0/18:0/19:0) (SMP0108503, PW109545)

Organism: Bos taurus
Category: Metabolic

## Description
A triglyceride (TG, triacylglycerol, TAG, or triacylglyceride) is an ester derived from glycerol and three fatty acids. Triglycerides are the main constituents of body fat in humans and other animals, as well as vegetable fat. They are also present in the blood to enable the bidirectional transference of adipose fat and blood glucose from the liver, and are a major component of human skin oils (Wikipedia). De novo biosynthesis of triglycerides is also known as the phosphatidic acid pathway, and it is mainly associated with the liver and adipose tissue. All membrane-localized enzymes are coloured dark green in the image. First, dihydroxyacetone phosphate (or glycerone phosphate) from glycolysis is used by the cytosolic enzyme glycerol-3-phosphate dehydrogenase [NAD(+)] to synthesize sn-glycerol 3-phosphate. Second, the mitochondrial outer membrane enzyme glycerol-3-phosphate acyltransferase esterifies an acyl-group to the sn-1 position of sn-glycerol 3-phosphate to form 1-acyl-sn-glycerol 3-phosphate (lysophosphatidic acid or LPA). The next three steps are localized to the endoplasmic reticulum membrane. The enzyme 1-acyl-sn-glycerol-3-phosphate acyltransferase converts LPA into phosphatidic acid (1,2-diacyl-sn-glycerol 3-phosphate) by esterifying an acyl-group to the sn-2 position of the glycerol backbone. Next, magnesium-dependent phosphatidate phosphatase catalyzes the conversion of phosphatidic acid into diacylglycerol. Last, the enzyme diacylglycerol O-acyltransferase synthesizes triacylglycerol from diacylglycerol and a fatty acyl-CoA.

## Reactions
1. NADH + Dihydroxyacetone phosphate + Hydrogen Ion => NAD + Glycerol 3-phosphate; catalyst: Glycerol-3-phosphate dehydrogenase [NAD(+)], cytoplasmic (GPD1)
2. Decanoyl-CoA + Glycerol 3-phosphate => Coenzyme A + LPA(10:0/0:0); catalyst: Dihydroxyacetone phosphate acyltransferase (GNPAT)
3. Transport: LPA(10:0/0:0) [Mitochondrial Outer Membrane] => LPA(10:0/0:0) [Endoplasmic Reticulum Membrane]
4. Stearoyl-CoA + LPA(10:0/0:0) => Coenzyme A + PA(10:0/18:0); catalyst: 1-acyl-sn-glycerol-3-phosphate acyltransferase alpha (AGPAT1)
5. Water + PA(10:0/18:0) => DG(10:0/18:0/0:0) + Phosphate; catalyst: Lipin 1 (LPIN1)
6. Nonadecanoyl-CoA + DG(10:0/18:0/0:0) => Coenzyme A + TG(10:0/18:0/19:0); catalyst: Diacylglycerol O-acyltransferase 1 (DGAT1)

## Linked pathways
Glycolysis via Dihydroxyacetone phosphate

## Proteins
Glycerol-3-phosphate dehydrogenase [NAD(+)], cytoplasmic (GPD1, Q5EA88); Dihydroxyacetone phosphate acyltransferase (GNPAT, A4IF87); Lipin 1 (LPIN1, E1BPE8); Diacylglycerol O-acyltransferase 1 (DGAT1, Q8MK44); 1-acyl-sn-glycerol-3-phosphate acyltransferase alpha (AGPAT1, Q95JH2)

## Metabolites
Coenzyme A; DG(10:0/18:0/0:0); Decanoyl-CoA; Dihydroxyacetone phosphate; Glycerol 3-phosphate; Hydrogen Ion; LPA(10:0/0:0); NAD; NADH; Nonadecanoyl-CoA; PA(10:0/18:0); Phosphate; Stearoyl-CoA; TG(10:0/18:0/19:0); Water